Steroid biosynthesis - Mycobacterium marinum E11
KEGG pathway mmae00100
Organism: Mycobacterium marinum E11 (Prokaryotes > Bacteria > Actinomycetota > Mycobacterium)
Projected from a reference pathway through KEGG orthologs, so not all of it need apply to this organism.
Only part of this genome's gene assignments is listed here.
Class: Metabolism > Lipid metabolism

Reactions:
- Obtusifoliol => 4alpha-Methyl-5alpha-ergosta-8,14,24(28)-trien-3beta-ol. Obtusifoliol + 3 [Reduced NADPH---hemoprotein reductase] + 3 Oxygen <=> 4alpha-Methyl-5alpha-ergosta-8,14,24(28)-trien-3beta-ol + Formate + 3 [Oxidized NADPH---hemoprotein reductase] + 4 H2O (R05731, EC 1.14.14.154). Catalysed by sterol 14alpha-demethylase: cyp51B1 (MMARE11_47420).
- Lanosterol => 4,4-Dimethyl-5alpha-cholesta-8,14,24-trien-3beta-ol. Lanosterol + 3 [Reduced NADPH---hemoprotein reductase] + 3 Oxygen <=> 4,4-Dimethyl-5alpha-cholesta-8,14,24-trien-3beta-ol + Formate + 3 [Oxidized NADPH---hemoprotein reductase] + 4 H2O (R05640, EC 1.14.14.154). Catalysed by sterol 14alpha-demethylase: cyp51B1.
- Lanosterol => 4,4-Dimethyl-5alpha-cholesta-8,14,24-trien-3beta-ol. Lanosterol + 6 Reduced ferredoxin + 6 H+ + 3 Oxygen <=> 4,4-Dimethyl-5alpha-cholesta-8,14,24-trien-3beta-ol + Formate + 6 Oxidized ferredoxin + 4 H2O (R12323, EC 1.14.15.36). Catalysed by sterol 14alpha-demethylase: cyp51B1.
